# Phenylalanine metabolism - Cyanobacterium sp. IPPAS B-1200
KEGG pathway cyr00360
Organism: Cyanobacterium sp. IPPAS B-1200 (Prokaryotes > Bacteria > Cyanobacteriota > Cyanobacterium)
The steps and any description are KEGG's general ones. This genome's genes are matched to them by orthology.
Only part of this genome's gene assignments is listed here.
Class: Metabolism > Amino acid metabolism

Reactions:
  2-Phenylacetamide => Phenylacetic acid. 2-Phenylacetamide + H2O <=> Phenylacetic acid + Ammonia (R02540, EC 3.5.1.4). Catalysed by amidase: A5482_000900.
  L-Phenylalanine => 2-Phenylacetamide. L-Phenylalanine + Oxygen <=> 2-Phenylacetamide + CO2 (R00698, EC 1.11.1.21). Catalysed by catalase-peroxidase: katG (A5482_000510).
